One subsystem of Lactobacillus sp. HMSC064F12 (Tjmoutinho/Lactobacillus), a genome-scale metabolic model of Lactobacillus sp. HMSC064F12: 3 reactions and 5 genes.
The model file names no subsystems; reactions are grouped by the subsystem or pathway that their identifiers have in BiGG, VMH, KEGG or MetaCyc, so a group may be only a fragment of its pathway.

1. Sedoheptulose 1,7-bisphosphate D-glyceraldehyde-3-phosphate-lyase, EC 4.1.2.-, 4.1.2.13
   Sedoheptulose 1,7-bisphosphate ⇌ Glycerone-phosphate + D-Erythrose4-phosphate  (cytosol)
   Genes: 1715146_._3_._peg_._337 or 1715146_._3_._peg_._405 or 1715146_._3_._peg_._806

2. Sedoheptulose 1,7-bisphosphate 1-phosphohydrolase, EC 3.1.3.11, 3.1.3.37
   H2O + Sedoheptulose 1,7-bisphosphate → Phosphate + Sedoheptulose7-phosphate  (cytosol)
   Genes: 1715146_._3_._peg_._2046

3. D-fructose-6-phosphate D-erythrose-4-phosphate-lyase (adding phosphate; acetyl-phosphate-forming), EC 4.1.2.22
   Phosphate + D-fructose-6-phosphate → H2O + Acetylphosphate + D-Erythrose4-phosphate  (cytosol)
   Genes: 1715146_._3_._peg_._818

Subsystem: Carbon fixation in photosynthetic organisms